Lipopolysaccharide biosynthesis - Sphingobium sp. YBL2
KEGG pathway syb00540
Organism: Sphingobium sp. YBL2 (Prokaryotes > Bacteria > Alphaproteobacteria > Sphingobium)
The steps and any description are KEGG's general ones. This genome's genes are matched to them by orthology.
Only part of this genome's gene assignments is listed here.
Class: Metabolism > Glycan biosynthesis and metabolism

[Reactions]
  KDO2-lipid IVA => Lauroyl-KDO2-lipid IV(A). Dodecanoyl-[acyl-carrier protein] + KDO2-lipid IVA <=> Lauroyl-KDO2-lipid IV(A) + Acyl-carrier protein (R05146, EC 2.3.1.241). Catalysed by Kdo2-lipid IVA lauroyltransferase/acyltransferase: TZ53_17430.
  Octadecanoyl-[acyl-carrier protein] + H. pylori KDO2-lipid IVA <=> Stearoyl-KDO2-lipid IVA + Acyl-carrier protein (R12193, EC 2.3.1.-). Catalysed by Kdo2-lipid IVA lauroyltransferase/acyltransferase: TZ53_17430.
